Pyrimidine catabolism in Pseudomonas putida KT2440
Subsystem of m9-EX_T4hcinnm_e:4.04Context_Model (extrevaro/e-merlin), a genome-scale metabolic model of Pseudomonas putida KT2440. It holds 5 reactions and 5 genes.
The model file names no subsystems; reactions are grouped by the subsystem or pathway that their identifiers have in BiGG, VMH, KEGG or MetaCyc, so a group may be only a fragment of its pathway.

- 5,6-dihydrouracil + H2O → N-Carbamoyl-beta-alanine + H+ in the cytosol. Dihydropyrimidinase (5,6-dihydrouracil) (EC 3.5.2.2), encoded by PP_4036.
- N-Carbamoyl-beta-alanine + H2O + 2 H+ → Beta-Alanine + CO2 + Ammonium in the cytosol. B-ureidopropionase (EC 3.5.1.6), encoded by PP_0614 or PP_4034.
- 5,6-Dihydrothymine + H2O → 3-Ureidoisobutyrate + H+ in the cytosol. Dihydropyrimidinase (dihydrothymine) (EC 3.5.2.2), encoded by PP_4036.
- 5,6-dihydrouracil + NADP+ ⇌ H+ + NADPH + Uracil in the cytosol. Dihydrouracil dehydrogenase (NADP) (EC 1.3.1.2), encoded by PP_4037 and PP_4038.
- 5,6-Dihydrothymine + NADP+ ⇌ H+ + NADPH + Thymine C5H6N2O2 in the cytosol. Dihydrothymin dehydrogenase (NADP) (EC 1.3.1.2), encoded by PP_4037 and PP_4038.

Genes: PP_4036, PP_0614, PP_4034, PP_4037, PP_4038